A KEGG organism pathway
Organism: Commensalibacter melissae AMU001 (Prokaryotes > Bacteria > Alphaproteobacteria > Commensalibacter)
Derived from the reference map by orthology, which does not show that the pathway is active here.

[Interactions and regulation (reference wiring, genes placed by orthology)]
D9V35_07085 [acrA]/D9V35_08810 [acrA] binds D9V35_07090 [acrB]/D9V35_08805 [acrB].
The complex of D9V35_07085 [acrA]/D9V35_08810 [acrA] + D9V35_07090 [acrB]/D9V35_08805 [acrB] binds D9V35_04610 [tolC].
D9V35_05550 [lpxA] activates KDO2-lipid A.

[Genes]
D9V35_06405: N-acetylmuramoyl-L-alanine amidase [K01448; EC 3.5.1.28]
D9V35_06350: PDZ domain-containing protein [K04771; EC 3.4.21.107]
D9V35_08540: PDZ domain-containing protein [K04771; EC 3.4.21.107]
D9V35_07085: efflux RND transporter periplasmic adaptor subunit [K03585]
D9V35_08810: efflux RND transporter periplasmic adaptor subunit [K03585]
D9V35_07090: efflux RND transporter permease subunit [K18138]
D9V35_08805: efflux RND transporter permease subunit [K18138]
D9V35_04610: secretion protein [K12340]
D9V35_05550: acyl-ACP--UDP-N-acetylglucosamine O-acyltransferase [K00677; EC 2.3.1.129]
D9V35_05785: lysylphosphatidylglycerol synthetase family protein [K14205; EC 2.3.2.3]

Name of this pathway: Cationic antimicrobial peptide (CAMP) resistance - Commensalibacter melissae AMU001
KEGG pathway coq01503
Class: Human Diseases > Drug resistance: antimicrobial
